One carbon pool by folate in an organism or community that the file does not name
Subsystem of SRR9206489.asm1 (Gibbons-Lab/2021_microbiome_course_data), a genome-scale metabolic model of an organism or community that the file does not name. It holds 3 reactions and 4 genes.
The model file names no subsystems; reactions are grouped by the subsystem or pathway that their identifiers have in BiGG, VMH, KEGG or MetaCyc, so a group may be only a fragment of its pathway.

- 7,8-Dihydrofolate + H+ + Nicotinamide adenine dinucleotide - reduced → Nicotinamide adenine dinucleotide + 5,6,7,8-Tetrahydrofolate in the cytosol. Dihydrofolate reductase (NAD+) (EC 1.5.1.3), encoded by k141_103_214.
- S Aminomethyldihydrolipoylprotein CH6NS2X + 5,6,7,8-Tetrahydrofolate → Dihydrolipolprotein H2S2X + 5,10-Methylenetetrahydrofolate + Ammonium in the cytosol. Glycine cleavage complex (EC 2.1.2.10), encoded by k141_37_6 or (k141_26_4 and k141_37_6).
- N1-(5-Phospho-D-ribosyl)glycinamide + H2O + 5,10-Methenyltetrahydrofolate → N2-Formyl-N1-(5-phospho-D-ribosyl)glycinamide + 2 H+ + 5,6,7,8-Tetrahydrofolate in the cytosol. FGFT_1, encoded by k141_121_59.

Genes: k141_103_214, k141_121_59, k141_37_6, k141_26_4